Onthocola_B_stercoravium_corn_gapFilled_adapted (ParkinsonLab/Chicken_microbiome), a genome-scale metabolic model of an organism or community that the file does not name: subsystems with one or two reactions (part 2 of 2)

1. D-Ribose 1,5-phosphomutase, EC 5.4.2.2, 2.7.5.1
   Ribose 1-phosphate ⇌ ribose-5-phosphate  (cytosol)
   Genes: k141_252_22417_21092
2. D-Ribose 1,5-phosphomutase, EC 5.4.2.2, 2.7.5.1
   Ribose 1-phosphate ⇌ alpha-D-Ribose 5-phosphate  (cytosol)
   Genes: k141_252_22417_21092
Subsystem: 2'-deoxy-alpha-D-ribose 1-phosphate degradation

1. Uridine ribohydrolase, EC 3.2.2.3
   H2O + Uridine ⇌ Uracil + D-Ribose  (cytosol)
   Genes: k141_134_3010_1295
2. Uridine ribohydrolase, EC 3.2.2.3
   H2O + Uridine ⇌ Uracil + beta-D-Ribofuranose  (cytosol)
   Genes: k141_134_3010_1295
Subsystem: pyrimidine ribonucleosides salvage II

1. Uridine ribohydrolase, EC 3.2.2.3
   H2O + Uridine ⇌ Uracil + D-Ribose  (cytosol)
   Genes: k141_134_3010_1295
2. Uridine ribohydrolase, EC 3.2.2.3
   H2O + Uridine ⇌ Uracil + beta-D-Ribofuranose  (cytosol)
   Genes: k141_134_3010_1295
Subsystem: pyrimidine ribonucleosides salvage III

1. 5,10-methylenetetrahydrofolate:NADP+ oxidoreductase, EC 1.5.1.5
   NADP + 5-10-Methylenetetrahydrofolate ⇌ NADPH + 5-10-Methenyltetrahydrofolate  (cytosol)
   Genes: k141_173_3502_4302
2. 5,10-Methenyltetrahydrofolate 5-hydrolase(decyclizing), EC 3.5.4.9
   H2O + 5-10-Methenyltetrahydrofolate ⇌ H+ + 10-Formyltetrahydrofolate  (cytosol)
   Genes: k141_173_3502_4302
Subsystem: reductive acetyl coenzyme A pathway I (homoacetogenic bacteria)

1. 5,10-methylenetetrahydrofolate:NADP+ oxidoreductase, EC 1.5.1.5
   NADP + 5-10-Methylenetetrahydrofolate ⇌ NADPH + 5-10-Methenyltetrahydrofolate  (cytosol)
   Genes: k141_173_3502_4302
2. 5,10-Methenyltetrahydrofolate 5-hydrolase(decyclizing), EC 3.5.4.9
   H2O + 5-10-Methenyltetrahydrofolate ⇌ H+ + 10-Formyltetrahydrofolate  (cytosol)
   Genes: k141_173_3502_4302
Subsystem: formate assimilation into 5,10-methylenetetrahydrofolate

1. 5,10-methylenetetrahydrofolate:NADP+ oxidoreductase, EC 1.5.1.5
   NADP + 5-10-Methylenetetrahydrofolate ⇌ NADPH + 5-10-Methenyltetrahydrofolate  (cytosol)
   Genes: k141_173_3502_4302
2. 5,10-Methenyltetrahydrofolate 5-hydrolase(decyclizing), EC 3.5.4.9
   H2O + 5-10-Methenyltetrahydrofolate ⇌ H+ + 10-Formyltetrahydrofolate  (cytosol)
   Genes: k141_173_3502_4302
Subsystem: formaldehyde oxidation VII (THF pathway)

1. 5,10-methylenetetrahydrofolate:NADP+ oxidoreductase, EC 1.5.1.5
   NADP + 5-10-Methylenetetrahydrofolate ⇌ NADPH + 5-10-Methenyltetrahydrofolate  (cytosol)
   Genes: k141_173_3502_4302
2. 5,10-Methenyltetrahydrofolate 5-hydrolase(decyclizing), EC 3.5.4.9
   H2O + 5-10-Methenyltetrahydrofolate ⇌ H+ + 10-Formyltetrahydrofolate  (cytosol)
   Genes: k141_173_3502_4302
Subsystem: LWP-GS

1. 4-hydroxybenzaldehyde:NAD+ oxidoreductase, EC 1.2.1.28
   H2O + NAD + p-Hydroxybenzaldehyde ⇌ 2 H+ + NADH + 4-Hydroxybenzoate  (cytosol)
   Genes: k141_208_279_1709
2. 3-hydroxybenzaldehyde:NAD+ oxidoreductase, EC 1.2.1.28
   H2O + NAD + 3-Hydroxybenzaldehyde ⇌ 2 H+ + NADH + 3-Hydroxybenzoate  (cytosol)
   Genes: k141_208_279_1709
Subsystem: 4-hydroxymandelate degradation

1. glycolaldehyde:NAD+ oxidoreductase, EC 1.2.1.21
   H2O + NAD + Glycolaldehyde ⇌ 2 H+ + NADH + Glycolate  (cytosol)
   Genes: k141_208_279_1709
2. (S)-lactaldehyde:NAD+ oxidoreductase, EC 1.2.1.21
   H2O + NAD + L-Lactaldehyde → 2 H+ + NADH + L-Lactate  (cytosol)
   Genes: k141_208_279_1709
Subsystem: D-arabinose degradation I

1. glycolaldehyde:NAD+ oxidoreductase, EC 1.2.1.21
   H2O + NAD + Glycolaldehyde ⇌ 2 H+ + NADH + Glycolate  (cytosol)
   Genes: k141_208_279_1709
2. (S)-lactaldehyde:NAD+ oxidoreductase, EC 1.2.1.21
   H2O + NAD + L-Lactaldehyde → 2 H+ + NADH + L-Lactate  (cytosol)
   Genes: k141_208_279_1709
Subsystem: ethylene glycol degradation

1. Carbamoyl-phosphate:L-ornithine carbamoyltransferase, EC 2.1.3.3
   Carbamoylphosphate + Ornithine ⇌ Phosphate + H+ + Citrulline  (cytosol)
   Genes: k141_127_2414_1425 and k141_188_4376_5296
Subsystem: L-citrulline degradation

1. Carbamoyl-phosphate:L-ornithine carbamoyltransferase, EC 2.1.3.3
   Carbamoylphosphate + Ornithine ⇌ Phosphate + H+ + Citrulline  (cytosol)
   Genes: k141_127_2414_1425 and k141_188_4376_5296
Subsystem: urea cycle

1. Agmatine iminohydrolase, EC 3.5.3.12
   H2O + Agmatine → NH3 + N-Carbamoylputrescine  (cytosol)
   Genes: k141_188_6776_7870
Subsystem: L-arginine degradation IV (arginine decarboxylase/agmatine deiminase pathway)

1. Agmatine iminohydrolase, EC 3.5.3.12
   H2O + Agmatine → NH3 + N-Carbamoylputrescine  (cytosol)
   Genes: k141_188_6776_7870
Subsystem: putrescine biosynthesis II

1. 2-Dehydro-3-deoxy-D-gluconate:NAD+ 5-oxidoreductase, EC 1.1.1.125
   NAD + 2-keto-3-deoxygluconate ⇌ H+ + NADH + 2,5-Diketo-3-deoxy-D-gluconate  (cytosol)
Subsystem: 4-deoxy-L-threo-hex-4-enopyranuronate degradation

1. 2-Dehydro-3-deoxy-D-gluconate:NAD+ 5-oxidoreductase, EC 1.1.1.125
   NAD + 2-keto-3-deoxygluconate ⇌ H+ + NADH + 2,5-Diketo-3-deoxy-D-gluconate  (cytosol)
Subsystem: 3,6-anhydro-alpha-L-galactopyranose degradation

1. 2-Dehydro-3-deoxy-D-gluconate:NAD+ 5-oxidoreductase, EC 1.1.1.125
   NAD + 2-keto-3-deoxygluconate ⇌ H+ + NADH + 2,5-Diketo-3-deoxy-D-gluconate  (cytosol)
2. 2-deoxy-D-gluconate 3-dehydrogenase, EC 1.1.1.125
   NAD + 2-Deoxy-D-gluconate ⇌ H+ + NADH + 3-Dehydro-2-deoxy-D-gluconate  (cytosol)
   Genes: k141_208_1769_2524
Subsystem: 2-deoxy-D-glucose 6-phosphate degradation

1. Adenosine aminohydrolase, EC 3.5.4.4
   H2O + H+ + Adenosine → NH3 + Inosine  (cytosol)
   Genes: k141_164_2306_3253
2. Deoxyadenosine aminohydrolase, EC 3.5.4.4
   H2O + H+ + Deoxyadenosine → NH3 + Deoxyinosine  (cytosol)
   Genes: k141_164_2306_3253
Subsystem: adenine and adenosine salvage III

1. Adenosine aminohydrolase, EC 3.5.4.4
   H2O + H+ + Adenosine → NH3 + Inosine  (cytosol)
   Genes: k141_164_2306_3253
2. Deoxyadenosine aminohydrolase, EC 3.5.4.4
   H2O + H+ + Deoxyadenosine → NH3 + Deoxyinosine  (cytosol)
   Genes: k141_164_2306_3253
Subsystem: adenine and adenosine salvage V

1. Adenosine aminohydrolase, EC 3.5.4.4
   H2O + H+ + Adenosine → NH3 + Inosine  (cytosol)
   Genes: k141_164_2306_3253
2. Deoxyadenosine aminohydrolase, EC 3.5.4.4
   H2O + H+ + Deoxyadenosine → NH3 + Deoxyinosine  (cytosol)
   Genes: k141_164_2306_3253
Subsystem: purine deoxyribonucleosides degradation I

1. Adenosine aminohydrolase, EC 3.5.4.4
   H2O + H+ + Adenosine → NH3 + Inosine  (cytosol)
   Genes: k141_164_2306_3253
2. Deoxyadenosine aminohydrolase, EC 3.5.4.4
   H2O + H+ + Deoxyadenosine → NH3 + Deoxyinosine  (cytosol)
   Genes: k141_164_2306_3253
Subsystem: adenosine nucleotides degradation II

1. 5,10-Methenyltetrahydrofolate 5-hydrolase(decyclizing), EC 3.5.4.9
   H2O + 5-10-Methenyltetrahydrofolate ⇌ H+ + 10-Formyltetrahydrofolate  (cytosol)
   Genes: k141_173_3502_4302
Subsystem: tetrahydrofolate salvage from 5,10-methenyltetrahydrofolate

1. D-Mannose 6-phosphate 1,6-phosphomutase, EC 5.4.2.8, 2.7.5.7
   D-mannose-6-phosphate ⇌ D-Mannose1-phosphate  (cytosol)
   Genes: k141_252_22417_21092
Subsystem: GDP-mannose biosynthesis

1. D-Mannose 6-phosphate 1,6-phosphomutase, EC 5.4.2.8, 2.7.5.7
   D-mannose-6-phosphate ⇌ D-Mannose1-phosphate  (cytosol)
   Genes: k141_252_22417_21092
Subsystem: beta-(1,4)-mannan degradation

1. D-Mannose 6-phosphate 1,6-phosphomutase, EC 5.4.2.8, 2.7.5.7
   D-mannose-6-phosphate ⇌ D-Mannose1-phosphate  (cytosol)
   Genes: k141_252_22417_21092
Subsystem: beta-1,4-D-mannosyl-N-acetyl-D-glucosamine degradation

1. D-erythrose 4-phosphate:NAD+ oxidoreductase, EC 1.2.1.72
   H2O + NAD + D-Erythrose4-phosphate ⇌ 2 H+ + NADH + 4-Phosphoerythronate  (cytosol)
   Genes: k141_144_12249_11290
Subsystem: pyridoxal 5'-phosphate biosynthesis I

1. Acetoin:NAD+ oxidoreductase, EC 1.1.1.304
   NAD + ACTN ⇌ H+ + NADH + DTYL  (cytosol)
   Genes: k141_216_22018_21260
Subsystem: pyruvate fermentation to (S)-acetoin

1. glutarate-semialdehyde:NAD+ oxidoreductase, EC 1.2.1.20
   H2O + NAD + 5-Oxopentanoate ⇌ 2 H+ + NADH + Glutarate  (cytosol)
   Genes: k141_208_279_1709
Subsystem: L-lysine degradation IV

1. Phenylacetaldehyde:NAD+ oxidoreductase, EC 1.2.1.39
   H2O + NAD + alpha-Tolualdehyde ⇌ H+ + NADH + PACT  (cytosol)
   Genes: k141_208_279_1709
Subsystem: phenylethylamine degradation I

1. Phenylacetaldehyde:NAD+ oxidoreductase, EC 1.2.1.39
   H2O + NAD + alpha-Tolualdehyde ⇌ H+ + NADH + PACT  (cytosol)
   Genes: k141_208_279_1709
Subsystem: L-phenylalanine degradation II (anaerobic)

1. Phenylacetaldehyde:NAD+ oxidoreductase, EC 1.2.1.39
   H2O + NAD + alpha-Tolualdehyde ⇌ H+ + NADH + PACT  (cytosol)
   Genes: k141_208_279_1709
Subsystem: phenylethylamine degradation II

1. Phenylacetaldehyde:NAD+ oxidoreductase, EC 1.2.1.39
   H2O + NAD + alpha-Tolualdehyde ⇌ H+ + NADH + PACT  (cytosol)
   Genes: k141_208_279_1709
Subsystem: styrene degradation

1. Phenylacetaldehyde:NAD+ oxidoreductase, EC 1.2.1.39
   H2O + NAD + alpha-Tolualdehyde ⇌ H+ + NADH + PACT  (cytosol)
   Genes: k141_208_279_1709
Subsystem: phenylethanol degradation

1. p-cumic alcohol:NAD+ oxidoreductase, EC 1.2.1.8
   H2O + NAD + Betaine aldehyde → 2 H+ + NADH + BET  (cytosol)
   Genes: k141_208_279_1709
2. p-Cumic alcohol:NADP+ oxidoreductase, EC 1.2.1.8
   H2O + NADP + Betaine aldehyde ⇌ 2 H+ + NADPH + BET  (cytosol)
   Genes: k141_208_279_1709
Subsystem: glycine betaine biosynthesis I (Gram-negative bacteria)

1. p-cumic alcohol:NAD+ oxidoreductase, EC 1.2.1.8
   H2O + NAD + Betaine aldehyde → 2 H+ + NADH + BET  (cytosol)
   Genes: k141_208_279_1709
2. p-Cumic alcohol:NADP+ oxidoreductase, EC 1.2.1.8
   H2O + NADP + Betaine aldehyde ⇌ 2 H+ + NADPH + BET  (cytosol)
   Genes: k141_208_279_1709
Subsystem: choline degradation I

1. p-cumic alcohol:NAD+ oxidoreductase, EC 1.2.1.8
   H2O + NAD + Betaine aldehyde → 2 H+ + NADH + BET  (cytosol)
   Genes: k141_208_279_1709
2. p-Cumic alcohol:NADP+ oxidoreductase, EC 1.2.1.8
   H2O + NADP + Betaine aldehyde ⇌ 2 H+ + NADPH + BET  (cytosol)
   Genes: k141_208_279_1709
Subsystem: glycine betaine biosynthesis II (Gram-positive bacteria)

1. Propane-1,2-diol:NAD+ 1-oxidoreductase, EC 1.1.1.21, 1.1.1.139
   NADP + 1,2-Propanediol ⇌ H+ + NADPH + Lactaldehyde  (cytosol)
   Genes: k141_211_1908_2672
2. Propane-1,2-diol:NAD+ 1-oxidoreductase, EC 1.1.1.21, 1.1.1.139
   NADP + (2S)-propane-1,2-diol ⇌ H+ + NADPH + L-Lactaldehyde  (cytosol)
   Genes: k141_211_1908_2672
Subsystem: 1,2-propanediol biosynthesis from lactate (engineered)

1. 4-Hydroxyphenylacetaldehyde:NAD+ oxidoreductase, EC 1.2.1.29
   H2O + NAD + 4-Hydroxyphenylacetaldehyde ⇌ 2 H+ + NADH + 4-Hydroxyphenylacetate  (cytosol)
   Genes: k141_208_279_1709
Subsystem: TYR-DEG-4HPAC

1. 2-Hydroxymuconate semialdehyde:NAD+ 6-oxidoreductase, EC 1.2.1.85
   H2O + NAD + 2-Hydroxymuconic semialdehyde ⇌ 2 H+ + NADH + 2-Hydroxymuconate  (cytosol)
   Genes: k141_208_246_1703
Subsystem: catechol degradation to 2-hydroxypentadienoate II

1. 2-Hydroxymuconate semialdehyde:NAD+ 6-oxidoreductase, EC 1.2.1.85
   H2O + NAD + 2-Hydroxymuconic semialdehyde ⇌ 2 H+ + NADH + 2-Hydroxymuconate  (cytosol)
   Genes: k141_208_246_1703
Subsystem: protocatechuate degradation III (para-cleavage pathway)

1. 2-Hydroxymuconate semialdehyde:NAD+ 6-oxidoreductase, EC 1.2.1.85
   H2O + NAD + 2-Hydroxymuconic semialdehyde ⇌ 2 H+ + NADH + 2-Hydroxymuconate  (cytosol)
   Genes: k141_208_246_1703
Subsystem: 4-amino-3-hydroxybenzoate degradation

1. 2-Hydroxymuconate semialdehyde:NAD+ 6-oxidoreductase, EC 1.2.1.85
   H2O + NAD + 2-Hydroxymuconic semialdehyde ⇌ 2 H+ + NADH + 2-Hydroxymuconate  (cytosol)
   Genes: k141_208_246_1703
Subsystem: 2,3-dihydroxybenzoate degradation

1. salicylaldehyde:NAD+ oxidoreductase, EC 1.2.1.65
   H2O + NAD + Salicylaldehyde ⇌ 2 H+ + NADH + SALC  (cytosol)
   Genes: k141_208_279_1709
Subsystem: naphthalene degradation (aerobic)

1. salicylaldehyde:NAD+ oxidoreductase, EC 1.2.1.65
   H2O + NAD + Salicylaldehyde ⇌ 2 H+ + NADH + SALC  (cytosol)
   Genes: k141_208_279_1709
Subsystem: carbaryl degradation

1. L-Histidinol-phosphate phosphohydrolase, EC 3.1.3.15
   H2O + L-histidinol-phosphate → Phosphate + L-Histidinol  (cytosol)
   Genes: k141_161_3626_5110
Subsystem: L-histidine biosynthesis

1. 4-Guanidinobutanal:NAD+ 1-oxidoreductase, EC 1.2.1.54
   H2O + NAD + 4-Guanidinobutanal ⇌ 2 H+ + NADH + 4-Guanidinobutanoate  (cytosol)
   Genes: k141_208_279_1709
Subsystem: L-arginine degradation VIII (arginine oxidase pathway)

1. 4-Guanidinobutanal:NAD+ 1-oxidoreductase, EC 1.2.1.54
   H2O + NAD + 4-Guanidinobutanal ⇌ 2 H+ + NADH + 4-Guanidinobutanoate  (cytosol)
   Genes: k141_208_279_1709
Subsystem: L-arginine degradation IX (arginine:pyruvate transaminase pathway)

1. 2-Aminomuconate semialdehyde:NAD+ 6-oxidoreductase, EC 1.2.1.32
   H2O + NAD + 2-Aminomuconate semialdehyde ⇌ 3 H+ + NADH + o-Aminomuconate  (cytosol)
   Genes: k141_208_246_1703
2. 2-hydroxy-5-methyl-cis,cis-muconic semialdehyde:NAD+ 6-oxidoreductase, EC 1.2.1.32
   H2O + NAD + 2-Hydroxy-5-methyl-cis,cis-muconic semialdehyde ⇌ 2 H+ + NADH + 2-Hydroxy-5-methyl-cis,cis-muconate  (cytosol)
   Genes: k141_208_246_1703
Subsystem: 4-nitrotoluene degradation II

1. 2-Aminomuconate semialdehyde:NAD+ 6-oxidoreductase, EC 1.2.1.32
   H2O + NAD + 2-Aminomuconate semialdehyde ⇌ 3 H+ + NADH + o-Aminomuconate  (cytosol)
   Genes: k141_208_246_1703
2. 2-hydroxy-5-methyl-cis,cis-muconic semialdehyde:NAD+ 6-oxidoreductase, EC 1.2.1.32
   H2O + NAD + 2-Hydroxy-5-methyl-cis,cis-muconic semialdehyde ⇌ 2 H+ + NADH + 2-Hydroxy-5-methyl-cis,cis-muconate  (cytosol)
   Genes: k141_208_246_1703
Subsystem: 4-chloronitrobenzene degradation

1. 2-Aminomuconate semialdehyde:NAD+ 6-oxidoreductase, EC 1.2.1.32
   H2O + NAD + 2-Aminomuconate semialdehyde ⇌ 3 H+ + NADH + o-Aminomuconate  (cytosol)
   Genes: k141_208_246_1703
2. 2-hydroxy-5-methyl-cis,cis-muconic semialdehyde:NAD+ 6-oxidoreductase, EC 1.2.1.32
   H2O + NAD + 2-Hydroxy-5-methyl-cis,cis-muconic semialdehyde ⇌ 2 H+ + NADH + 2-Hydroxy-5-methyl-cis,cis-muconate  (cytosol)
   Genes: k141_208_246_1703
Subsystem: 2-amino-3-carboxymuconate semialdehyde degradation to 2-hydroxypentadienoate

1. 2-Aminomuconate semialdehyde:NAD+ 6-oxidoreductase, EC 1.2.1.32
   H2O + NAD + 2-Aminomuconate semialdehyde ⇌ 3 H+ + NADH + o-Aminomuconate  (cytosol)
   Genes: k141_208_246_1703
2. 2-hydroxy-5-methyl-cis,cis-muconic semialdehyde:NAD+ 6-oxidoreductase, EC 1.2.1.32
   H2O + NAD + 2-Hydroxy-5-methyl-cis,cis-muconic semialdehyde ⇌ 2 H+ + NADH + 2-Hydroxy-5-methyl-cis,cis-muconate  (cytosol)
   Genes: k141_208_246_1703
Subsystem: 2-aminophenol degradation

1. ATP:branched-chain-fatty-acid 1-phosphotransferase, EC 2.7.2.7, 2.7.2.1, 2.7.2.15, 2.7.2.14
   H+ + ATP + Isobutyrate ⇌ ADP + 2-Methylpropionyl phosphate  (cytosol)
   Genes: k141_237_7413_8591
Subsystem: L-threonine degradation I

1. 5-carboxymethyl-2-hydroxymuconic-semialdehyde:NAD+ oxidoreductase, EC 1.2.1.60
   H2O + NAD + 5-Carboxymethyl-2-hydroxymuconic semialdehyde ⇌ 2 H+ + NADH + 5-Carboxymethyl-2-hydroxymuconate  (cytosol)
   Genes: k141_208_279_1709
Subsystem: protocatechuate degradation I (meta-cleavage pathway)

1. 6-Oxohexanoate:NADP oxidoreductase, EC 1.2.1.63
   H2O + NADP + 6-Oxohexanoate ⇌ 2 H+ + NADPH + Adipate  (cytosol)
   Genes: k141_208_279_1709
Subsystem: cyclohexanol degradation

1. 6-Oxohexanoate:NADP oxidoreductase, EC 1.2.1.63
   H2O + NADP + 6-Oxohexanoate ⇌ 2 H+ + NADPH + Adipate  (cytosol)
   Genes: k141_208_279_1709
Subsystem: nylon-6 oligomer degradation

1. 4-(hydroxymethyl)benzenesulfonate:NAD+ oxidoreductase, EC 1.1.1.257
   NAD + 4-Sulfobenzyl alcohol ⇌ H+ + NADH + 4-Sulfobenzaldehyde  (cytosol)
   Genes: k141_208_279_1709
2. 4-formylbenzenesulfonate:NAD+ oxidoreductase, EC 1.2.1.62
   H2O + NAD + 4-Sulfobenzaldehyde ⇌ 2 H+ + NADH + 4-Sulfobenzoate  (cytosol)
   Genes: k141_208_279_1709
Subsystem: 4-toluenesulfonate degradation I

1. Undecaprenyl-diphosphate phosphohydrolase, EC 3.6.1.27
   H2O + Bactoprenyl diphosphate → Phosphate + 2 H+ + Undecaprenylphosphate  (cytosol)
   Genes: k141_248_13545_14309
Subsystem: di-trans,poly-cis-undecaprenyl phosphate biosynthesis

1. vanillin:NAD oxidoreductase, EC 1.2.1.67
   H2O + NAD + Vanillin → 2 H+ + NADH + Vanillate  (cytosol)
   Genes: k141_208_279_1709
2. Vanillin: NAD oxidoreductase (34dhbald), EC 1.2.1.67
   H2O + NAD + Protocatechualdehyde ⇌ H+ + NADH + Protocatechuate  (cytosol)
   Genes: k141_208_279_1709
Subsystem: 4-coumarate degradation (anaerobic)

1. vanillin:NAD oxidoreductase, EC 1.2.1.67
   H2O + NAD + Vanillin → 2 H+ + NADH + Vanillate  (cytosol)
   Genes: k141_208_279_1709
2. Vanillin: NAD oxidoreductase (34dhbald), EC 1.2.1.67
   H2O + NAD + Protocatechualdehyde ⇌ H+ + NADH + Protocatechuate  (cytosol)
   Genes: k141_208_279_1709
Subsystem: vanillin and vanillate degradation I

1. vanillin:NAD oxidoreductase, EC 1.2.1.67
   H2O + NAD + Vanillin → 2 H+ + NADH + Vanillate  (cytosol)
   Genes: k141_208_279_1709
2. Vanillin: NAD oxidoreductase (34dhbald), EC 1.2.1.67
   H2O + NAD + Protocatechualdehyde ⇌ H+ + NADH + Protocatechuate  (cytosol)
   Genes: k141_208_279_1709
Subsystem: vanillin and vanillate degradation II

1. vanillin:NAD oxidoreductase, EC 1.2.1.67
   H2O + NAD + Vanillin → 2 H+ + NADH + Vanillate  (cytosol)
   Genes: k141_208_279_1709
2. Vanillin: NAD oxidoreductase (34dhbald), EC 1.2.1.67
   H2O + NAD + Protocatechualdehyde ⇌ H+ + NADH + Protocatechuate  (cytosol)
   Genes: k141_208_279_1709
Subsystem: 4-coumarate degradation (aerobic)

1. vanillin:NAD oxidoreductase, EC 1.2.1.67
   H2O + NAD + Vanillin → 2 H+ + NADH + Vanillate  (cytosol)
   Genes: k141_208_279_1709
2. Vanillin: NAD oxidoreductase (34dhbald), EC 1.2.1.67
   H2O + NAD + Protocatechualdehyde ⇌ H+ + NADH + Protocatechuate  (cytosol)
   Genes: k141_208_279_1709
Subsystem: trans-caffeate degradation (aerobic)

1. sulfoacetaldehyde:NAD+ oxidoreductase, EC 1.2.1.73
   H2O + NAD + Sulfoacetaldehyde ⇌ 2 H+ + NADH + Sulfoacetate  (cytosol)
   Genes: k141_208_279_1709
Subsystem: sulfoacetaldehyde degradation II

1. pyruvate ferredoxin oxidoreductase, EC 1.2.7.1
   H+ + CO2 + Acetyl-CoA + 2 Reducedferredoxin ⇌ Pyruvate + CoA + 2 Oxidizedferredoxin  (cytosol)
   Genes: k141_175_8488_11745
Subsystem: pyruvate fermentation to butanoate

1. pyruvate ferredoxin oxidoreductase, EC 1.2.7.1
   H+ + CO2 + Acetyl-CoA + 2 Reducedferredoxin ⇌ Pyruvate + CoA + 2 Oxidizedferredoxin  (cytosol)
   Genes: k141_175_8488_11745
Subsystem: reductive TCA cycle I

1. pyruvate ferredoxin oxidoreductase, EC 1.2.7.1
   H+ + CO2 + Acetyl-CoA + 2 Reducedferredoxin ⇌ Pyruvate + CoA + 2 Oxidizedferredoxin  (cytosol)
   Genes: k141_175_8488_11745
Subsystem: incomplete reductive TCA cycle

1. pyruvate ferredoxin oxidoreductase, EC 1.2.7.1
   H+ + CO2 + Acetyl-CoA + 2 Reducedferredoxin ⇌ Pyruvate + CoA + 2 Oxidizedferredoxin  (cytosol)
   Genes: k141_175_8488_11745
Subsystem: reductive TCA cycle II

1. pyruvate ferredoxin oxidoreductase, EC 1.2.7.1
   H+ + CO2 + Acetyl-CoA + 2 Reducedferredoxin ⇌ Pyruvate + CoA + 2 Oxidizedferredoxin  (cytosol)
   Genes: k141_175_8488_11745
Subsystem: reductive monocarboxylic acid cycle

1. pyruvate ferredoxin oxidoreductase, EC 1.2.7.1
   H+ + CO2 + Acetyl-CoA + 2 Reducedferredoxin ⇌ Pyruvate + CoA + 2 Oxidizedferredoxin  (cytosol)
   Genes: k141_175_8488_11745
Subsystem: pyruvate fermentation to acetone

1. pyruvate ferredoxin oxidoreductase, EC 1.2.7.1
   H+ + CO2 + Acetyl-CoA + 2 Reducedferredoxin ⇌ Pyruvate + CoA + 2 Oxidizedferredoxin  (cytosol)
   Genes: k141_175_8488_11745
Subsystem: pyruvate fermentation to hexanol (engineered)

1. pyruvate ferredoxin oxidoreductase, EC 1.2.7.1
   H+ + CO2 + Acetyl-CoA + 2 Reducedferredoxin ⇌ Pyruvate + CoA + 2 Oxidizedferredoxin  (cytosol)
   Genes: k141_175_8488_11745
Subsystem: isopropanol biosynthesis (engineered)

1. pyruvate ferredoxin oxidoreductase, EC 1.2.7.1
   H+ + CO2 + Acetyl-CoA + 2 Reducedferredoxin ⇌ Pyruvate + CoA + 2 Oxidizedferredoxin  (cytosol)
   Genes: k141_175_8488_11745
Subsystem: PWY-8189

1. pyruvate ferredoxin oxidoreductase, EC 1.2.7.1
   H+ + CO2 + Acetyl-CoA + 2 Reducedferredoxin ⇌ Pyruvate + CoA + 2 Oxidizedferredoxin  (cytosol)
   Genes: k141_175_8488_11745
Subsystem: PWY-8275

1. pyruvate ferredoxin oxidoreductase, EC 1.2.7.1
   H+ + CO2 + Acetyl-CoA + 2 Reducedferredoxin ⇌ Pyruvate + CoA + 2 Oxidizedferredoxin  (cytosol)
   Genes: k141_175_8488_11745
Subsystem: PYR-ACCOA-FROX

1. L-Serine:tRNA(Ser) ligase (AMP-forming), EC 6.1.1.11
   ATP + L-Serine + tRNA(Ser) ⇌ PPi + 2 H+ + AMP + L-Seryl-tRNA(Ser)  (cytosol)
Subsystem: L-selenocysteine biosynthesis I (bacteria)

1. tRNA-guanine:queuine tRNA-ribosyltransferase, EC 2.4.2.29
   Base Q + tRNA guanine ⇌ H+ + Guanine + tRNA queuine  (cytosol)
   Genes: k141_39_1426_2517
Subsystem: queuosine biosynthesis

1. tRNA-guanine:queuine tRNA-ribosyltransferase, EC 2.4.2.29
   Base Q + tRNA guanine ⇌ H+ + Guanine + tRNA queuine  (cytosol)
   Genes: k141_39_1426_2517
Subsystem: queuosine biosynthesis III (queuosine salvage)

1. Dodecanoyl-[acyl-carrier-protein] hydrolase, EC 3.1.2.21
   H2O + Dodecanoyl-ACP → H+ + ddca + ACP  (cytosol)
   Genes: k141_226_262_2439
Subsystem: acyl-[acyl-carrier protein] thioesterase pathway

1. Dodecanoyl-[acyl-carrier-protein] hydrolase, EC 3.1.2.21
   H2O + Dodecanoyl-ACP → H+ + ddca + ACP  (cytosol)
   Genes: k141_226_262_2439
Subsystem: palmitoleate biosynthesis II (plants and bacteria)

1. Dodecanoyl-[acyl-carrier-protein] hydrolase, EC 3.1.2.21
   H2O + Dodecanoyl-ACP → H+ + ddca + ACP  (cytosol)
   Genes: k141_226_262_2439
Subsystem: palmitate biosynthesis II (type II fatty acid synthase)

1. Dodecanoyl-[acyl-carrier-protein] hydrolase, EC 3.1.2.21
   H2O + Dodecanoyl-ACP → H+ + ddca + ACP  (cytosol)
   Genes: k141_226_262_2439
Subsystem: cis-vaccenate biosynthesis

1. Dodecanoyl-[acyl-carrier-protein] hydrolase, EC 3.1.2.21
   H2O + Dodecanoyl-ACP → H+ + ddca + ACP  (cytosol)
   Genes: k141_226_262_2439
Subsystem: stearate biosynthesis II (bacteria and plants)

1. Dodecanoyl-[acyl-carrier-protein] hydrolase, EC 3.1.2.21
   H2O + Dodecanoyl-ACP → H+ + ddca + ACP  (cytosol)
   Genes: k141_226_262_2439
Subsystem: palmitate biosynthesis I (type I fatty acid synthase)

1. Dodecanoyl-[acyl-carrier-protein] hydrolase, EC 3.1.2.21
   H2O + Dodecanoyl-ACP → H+ + ddca + ACP  (cytosol)
   Genes: k141_226_262_2439
Subsystem: palmitoleate biosynthesis I (from (5Z)-dodec-5-enoate)

1. Dodecanoyl-[acyl-carrier-protein] hydrolase, EC 3.1.2.21
   H2O + Dodecanoyl-ACP → H+ + ddca + ACP  (cytosol)
   Genes: k141_226_262_2439
Subsystem: bacterial bioluminescence

1. Dodecanoyl-[acyl-carrier-protein] hydrolase, EC 3.1.2.21
   H2O + Dodecanoyl-ACP → H+ + ddca + ACP  (cytosol)
   Genes: k141_226_262_2439
Subsystem: mycobacterial sulfolipid biosynthesis

1. Dodecanoyl-[acyl-carrier-protein] hydrolase, EC 3.1.2.21
   H2O + Dodecanoyl-ACP → H+ + ddca + ACP  (cytosol)
   Genes: k141_226_262_2439
Subsystem: anteiso-branched-chain fatty acid biosynthesis

1. Dodecanoyl-[acyl-carrier-protein] hydrolase, EC 3.1.2.21
   H2O + Dodecanoyl-ACP → H+ + ddca + ACP  (cytosol)
   Genes: k141_226_262_2439
Subsystem: odd iso-branched-chain fatty acid biosynthesis

1. Dodecanoyl-[acyl-carrier-protein] hydrolase, EC 3.1.2.21
   H2O + Dodecanoyl-ACP → H+ + ddca + ACP  (cytosol)
   Genes: k141_226_262_2439
Subsystem: even iso-branched-chain fatty acid biosynthesis

1. Dodecanoyl-[acyl-carrier-protein] hydrolase, EC 3.1.2.21
   H2O + Dodecanoyl-ACP → H+ + ddca + ACP  (cytosol)
   Genes: k141_226_262_2439
Subsystem: PWY-8279

1. Dodecanoyl-[acyl-carrier-protein] hydrolase, EC 3.1.2.21
   H2O + Dodecanoyl-ACP → H+ + ddca + ACP  (cytosol)
   Genes: k141_226_262_2439
Subsystem: stearate biosynthesis IV

1. L-Glutamate:tRNA(Glu) ligase (AMP-forming), EC 6.1.1.17
   ATP + L-Glutamate + tRNA-Glu → PPi + H+ + AMP + L-Glutamyl-tRNA-Glu  (cytosol)
   Genes: k141_73_1501_2910
Subsystem: tetrapyrrole biosynthesis I (from glutamate)

1. UDP-4-deoxy-4-formamido-L-arabinose:undecaprenyl-phosphate 4-deoxy-4-formamido-L-arabinosyltransferase, EC 2.4.2.53, 2.7.8.30
   H+ + Undecaprenylphosphate + UDP-L-Ara4FN ⇌ UDP + Undecaprenyl phosphate alpha-L-Ara4FN  (cytosol)
   Genes: k141_202_1528_590
Subsystem: polymyxin resistance

1. (R)-Acetoin:NAD+ oxidoreductase, EC 1.1.1.303
   NAD + (-)-acetoin ⇌ H+ + NADH + DTYL  (cytosol)
   Genes: k141_216_22018_21260
Subsystem: pyruvate fermentation to (R)-acetoin I

1. lithocholate dehydrogenase, EC 1.1.1.392
   NADP + Lithocholate ⇌ H+ + NADPH + 3-Oxo-5beta-cholanate  (cytosol)
   Genes: k141_220_4227_4961
2. 3alpha-hydroxycholanate dehydrogenase (NADP+) utilizing DCA, EC 1.1.1.392
   NADP + Deoxycholate ⇌ H+ + NADPH + (5beta,12alpha)-12-hydroxy-3-oxocholan-24-oate  (cytosol)
   Genes: k141_220_4227_4961
Subsystem: iso-bile acids biosynthesis II

1. RXN-9787, EC 2.8.1.7
   L-Cysteine + a [ThiI sulfur-carrier protein]-L-cysteine → L-Alanine + a ThiI persulfide  (cytosol)
   Genes: k141_141_7334_6177 or k141_237_4192_5304
2. RXN-9788, EC 2.8.1.7
   2 Reducedferredoxin + a ThiI persulfide + Adenylated-ThiS-Proteins → AMP + 2 Oxidizedferredoxin + a [ThiI sulfur-carrier protein]-L-cysteine + C-terminal Gly-NH-CH(2)-C(O)SH residue  (cytosol)
   Genes: k141_141_7334_6177 or k141_237_4192_5304
Subsystem: L-alanine biosynthesis III

1. RXN-9787, EC 2.8.1.7
   L-Cysteine + a [ThiI sulfur-carrier protein]-L-cysteine → L-Alanine + a ThiI persulfide  (cytosol)
   Genes: k141_141_7334_6177 or k141_237_4192_5304
2. RXN-9788, EC 2.8.1.7
   2 Reducedferredoxin + a ThiI persulfide + Adenylated-ThiS-Proteins → AMP + 2 Oxidizedferredoxin + a [ThiI sulfur-carrier protein]-L-cysteine + C-terminal Gly-NH-CH(2)-C(O)SH residue  (cytosol)
   Genes: k141_141_7334_6177 or k141_237_4192_5304
Subsystem: molybdopterin biosynthesis

1. RXN-9787, EC 2.8.1.7
   L-Cysteine + a [ThiI sulfur-carrier protein]-L-cysteine → L-Alanine + a ThiI persulfide  (cytosol)
   Genes: k141_141_7334_6177 or k141_237_4192_5304
2. RXN-9788, EC 2.8.1.7
   2 Reducedferredoxin + a ThiI persulfide + Adenylated-ThiS-Proteins → AMP + 2 Oxidizedferredoxin + a [ThiI sulfur-carrier protein]-L-cysteine + C-terminal Gly-NH-CH(2)-C(O)SH residue  (cytosol)
   Genes: k141_141_7334_6177 or k141_237_4192_5304
Subsystem: thiazole component of thiamine diphosphate biosynthesis II

1. RXN-9787, EC 2.8.1.7
   L-Cysteine + a [ThiI sulfur-carrier protein]-L-cysteine → L-Alanine + a ThiI persulfide  (cytosol)
   Genes: k141_141_7334_6177 or k141_237_4192_5304
2. RXN-9788, EC 2.8.1.7
   2 Reducedferredoxin + a ThiI persulfide + Adenylated-ThiS-Proteins → AMP + 2 Oxidizedferredoxin + a [ThiI sulfur-carrier protein]-L-cysteine + C-terminal Gly-NH-CH(2)-C(O)SH residue  (cytosol)
   Genes: k141_141_7334_6177 or k141_237_4192_5304
Subsystem: thiazole component of thiamine diphosphate biosynthesis I

1. RXN-9787, EC 2.8.1.7
   L-Cysteine + a [ThiI sulfur-carrier protein]-L-cysteine → L-Alanine + a ThiI persulfide  (cytosol)
   Genes: k141_141_7334_6177 or k141_237_4192_5304
2. RXN-9788, EC 2.8.1.7
   2 Reducedferredoxin + a ThiI persulfide + Adenylated-ThiS-Proteins → AMP + 2 Oxidizedferredoxin + a [ThiI sulfur-carrier protein]-L-cysteine + C-terminal Gly-NH-CH(2)-C(O)SH residue  (cytosol)
   Genes: k141_141_7334_6177 or k141_237_4192_5304
Subsystem: [2Fe-2S] iron-sulfur cluster biosynthesis

1. RXN-9787, EC 2.8.1.7
   L-Cysteine + a [ThiI sulfur-carrier protein]-L-cysteine → L-Alanine + a ThiI persulfide  (cytosol)
   Genes: k141_141_7334_6177 or k141_237_4192_5304
2. RXN-9788, EC 2.8.1.7
   2 Reducedferredoxin + a ThiI persulfide + Adenylated-ThiS-Proteins → AMP + 2 Oxidizedferredoxin + a [ThiI sulfur-carrier protein]-L-cysteine + C-terminal Gly-NH-CH(2)-C(O)SH residue  (cytosol)
   Genes: k141_141_7334_6177 or k141_237_4192_5304
Subsystem: tRNA-uridine 2-thiolation and selenation (bacteria)

1. RXN-9787, EC 2.8.1.7
   L-Cysteine + a [ThiI sulfur-carrier protein]-L-cysteine → L-Alanine + a ThiI persulfide  (cytosol)
   Genes: k141_141_7334_6177 or k141_237_4192_5304
2. RXN-9788, EC 2.8.1.7
   2 Reducedferredoxin + a ThiI persulfide + Adenylated-ThiS-Proteins → AMP + 2 Oxidizedferredoxin + a [ThiI sulfur-carrier protein]-L-cysteine + C-terminal Gly-NH-CH(2)-C(O)SH residue  (cytosol)
   Genes: k141_141_7334_6177 or k141_237_4192_5304
Subsystem: bis(guanylyl molybdopterin) cofactor sulfurylation

1. RXN-9787, EC 2.8.1.7
   L-Cysteine + a [ThiI sulfur-carrier protein]-L-cysteine → L-Alanine + a ThiI persulfide  (cytosol)
   Genes: k141_141_7334_6177 or k141_237_4192_5304
2. RXN-9788, EC 2.8.1.7
   2 Reducedferredoxin + a ThiI persulfide + Adenylated-ThiS-Proteins → AMP + 2 Oxidizedferredoxin + a [ThiI sulfur-carrier protein]-L-cysteine + C-terminal Gly-NH-CH(2)-C(O)SH residue  (cytosol)
   Genes: k141_141_7334_6177 or k141_237_4192_5304
Subsystem: cytidylyl molybdenum cofactor sulfurylation

1. RXN-9787, EC 2.8.1.7
   L-Cysteine + a [ThiI sulfur-carrier protein]-L-cysteine → L-Alanine + a ThiI persulfide  (cytosol)
   Genes: k141_141_7334_6177 or k141_237_4192_5304
2. RXN-9788, EC 2.8.1.7
   2 Reducedferredoxin + a ThiI persulfide + Adenylated-ThiS-Proteins → AMP + 2 Oxidizedferredoxin + a [ThiI sulfur-carrier protein]-L-cysteine + C-terminal Gly-NH-CH(2)-C(O)SH residue  (cytosol)
   Genes: k141_141_7334_6177 or k141_237_4192_5304
Subsystem: THIAZOLE-SYN-GS1